Atrazine degradation in Limosilactobacillus reuteri
Subsystem of Lactobacillus reuteri strain I49 (Tjmoutinho/Lactobacillus), a genome-scale metabolic model of Limosilactobacillus reuteri. It holds 4 reactions and 3 genes.
The model file names no subsystems; reactions are grouped by the subsystem or pathway that their identifiers have in BiGG, VMH, KEGG or MetaCyc, so a group may be only a fragment of its pathway.

reaction | equation | compartment | EC | gene rule | PMID
rxn04779 | H2O + H+ + Cyromazine <-> NH3 + N-Cyclopropylammeline | cytosol | 3.5.4.- | 1598_._258_._peg_._369 | -
rxn04780 | H2O + H+ + N-Cyclopropylammeline <-> NH3 + N-Cyclopropylammelide | cytosol | 3.5.4.- | 1598_._258_._peg_._369 | -
rxn04781 | H2O + H+ + N-Cyclopropylammelide <-> Cyanuric acid + Cyclopropylamine | cytosol | 3.5.4.- | 1598_._258_._peg_._369 | -
biuret amidohydrolase | H2O + Biuret <-> NH3 + Allophanate | cytosol | 3.5.1.84 | 1598_._258_._peg_._355 or 1598_._258_._peg_._882 | -

Genes: 1598_._258_._peg_._369, 1598_._258_._peg_._355, 1598_._258_._peg_._882